A KEGG organism pathway
Organism: Staphylococcus aureus subsp. aureus USA300_TCH1516 (CA-MRSA) (Prokaryotes > Bacteria > Bacilli > Staphylococcus)
Projected from a reference pathway through KEGG orthologs, so not all of it need apply to this organism.

## Reactions
  4-Methylcatechol => 2-Hydroxy-5-methyl-cis,cis-muconic semialdehyde. 4-Methylcatechol + Oxygen <=> 2-Hydroxy-5-methyl-cis,cis-muconic semialdehyde (R05295, EC 1.13.11.2). Catalysed by catechol 2,3-dioxygenase: USA300HOU_1131, USA300HOU_2511.
  2-Hydroxy-5-methyl-cis,cis-muconate <=> 2-Oxo-5-methyl-cis-muconate (R05389, EC 5.3.2.6). Catalysed by 4-oxalocrotonate tautomerase: USA300HOU_1298.
  2,3-Dihydroxytoluene => 2-Hydroxy-6-keto-2,4-heptadienoate. 2,3-Dihydroxytoluene + Oxygen <=> 2-Hydroxy-6-keto-2,4-heptadienoate (R04089, EC 1.13.11.2). Catalysed by catechol 2,3-dioxygenase: USA300HOU_1131, USA300HOU_2511.

Name of this pathway: Xylene degradation - Staphylococcus aureus subsp. aureus USA300_TCH1516 (CA-MRSA)
KEGG pathway sax00622
Class: Metabolism > Xenobiotics biodegradation and metabolism
